Cholesterol metabolism in Pediococcus acidilactici DSM 20284
Subsystem of AGORA 1.03 Pediococcus acidilactici DSM 20284, a genome-scale metabolic model of Pediococcus acidilactici DSM 20284. It holds 3 reactions and 1 gene.

- Dimethylallyl diphosphate + Isopentenyl diphosphate => Geranyl diphosphate + Diphosphate in the cytosol. Dimethylallyltranstransferase (EC 2.5.1.1), encoded by 862514.3.peg.202.
- Geranyl diphosphate + Isopentenyl diphosphate => Farnesyl diphosphate + Diphosphate in the cytosol. Geranyltranstransferase (EC 2.5.1.10), encoded by 862514.3.peg.202.
- CoA + (R)-mevalonate + 2 NADP+ <=> 2 H+ + Hydroxymethylglutaryl-CoA + 2 NADPH in the cytosol. (R)-Mevalonate:NADP+ Oxidoreductase (Coa Acylating), no gene assigned.